Inositol phosphate metabolism in Salmonella enterica subsp enterica serovar Agona str 55 U 08
Subsystem of AGORA2 Salmonella enterica subsp enterica serovar Agona str 55 U 08, a genome-scale metabolic model of Salmonella enterica subsp enterica serovar Agona str 55 U 08, version 2.01. It holds 17 reactions and 21 genes.

1. 1-Phosphatidyl-1D-Myo-Inositol-3, 4-Bisphosphate 4-Phosphohydrolase, EC 3.1.3.66
   H2O + 1-phosphatidyl-1D-myo-inositol 3,4-bisphosphate(5-) → 1-phosphatidyl-1D-myo-inositol 3-phosphate(3-) + phosphate  (cytosol)
   Genes: SA55_RS26975

2. Phosphatidylinositol-3, 4, 5-Trisphosphate 3-Phosphatase, EC 3.1.3.67
   H2O + 1-phosphatidyl-1D-myo-inositol 3,4-bisphosphate(5-) → 1-phosphatidyl-1D-myo-inositol 4-phosphate(3-) + phosphate  (cytosol)
   Genes: WP_000106854.1

3. ATP:1-phosphatidyl-1D-myo-inositol-4-phosphate 5-phosphotransferase
   ATP + 1-phosphatidyl-1D-myo-inositol 4-phosphate(3-) ⇌ ADP + H+ + phosphatidylinositol 4,5-bisphosphate  (cytosol)
   Genes: WP_000818621.1 or WP_000983569.1

4. Phosphatidylinositol-3,4,5-trisphosphate 3-phosphohydrolase
   H2O + 1-phosphatidyl-1D-myo-inositol 3,4,5-trisphosphate(7-) ⇌ phosphatidylinositol 4,5-bisphosphate + phosphate  (cytosol)
   Genes: WP_000948795.1

5. Inositol-1, 3-Bisphosphate 3-Phosphatase, EC 3.1.3.64
   H2O + 1D-myo-Inositol 1,3-bisphosphate → 1D-myo-inositol 1-phosphate(2-) + phosphate  (cytosol)
   Genes: WP_000106854.1

6. Myo-Inositol 1-Phosphatase, EC 3.1.3.25
   H2O + 1D-myo-inositol 1-phosphate(2-) → myo-inositol + phosphate  (cytosol)
   Genes: SA55_RS15510

7. inositol 2 dehydrogenase, EC 1.1.1.18
   myo-inositol + NAD+ → 2-Inosose + H+ + NADH  (cytosol)
   Genes: WP_000736098.1 or WP_000172704.1

8. 2-Inosose dehydratase, EC 4.2.1.44
   2-Inosose → D-2,3-Diketo 4-deoxy-epi-inositol + H2O  (cytosol)
   Genes: SA55_RS26870

9. D-2,3-Diketo 4-deoxy-epi-inositol dehydratase, EC 3.7.1
   D-2,3-Diketo 4-deoxy-epi-inositol + H2O → 2-deoxy-5-keto-D-gluconic acid + H+  (cytosol)
   Genes: SA55_RS26840

10. 5-deoxy-glucuronate isomerase (EC 5.3.1.-), EC 5.3.1.30
   5-Deoxy glucuronic acid ⇌ 2-deoxy-5-keto-D-gluconic acid  (cytosol)
   Genes: SA55_RS26885 or WP_000002010.1

11. 2-Deoxy-5-Keto-D-gluconate kinase, EC 2.7.1.92
   ATP + 2-deoxy-5-keto-D-gluconic acid → ADP + 6-phosphonato-5-dehydro-2-deoxy-D-gluconate(3-) + H+  (cytosol)
   Genes: (WP_000002010.1 or SA55_RS26885) and SA55_RS26845

12. D-2,3-Dikety 4-deoxy-epi-inisitol dehydratase, EC 3.7.1.22
   D-2,3-Diketo 4-deoxy-epi-inositol + H2O → 5-Deoxy glucuronic acid + H+  (cytosol)
   Genes: SA55_RS26840 or (SA55_RS22475 or WP_001098923.1)

13. Inositol-1, 4, 5-Trisphosphate 3-Kinase
   ATP + 1D-myo-inositol 1,4,5-trisphosphate(6-) → ADP + H+ + 1D-myo-inositol 1,3,4,5-tetrakisphosphate(8-)  (cytosol)
   Genes: WP_000561696.1 or SA55_RS20750

14. Inositol-3, 4-Bisphosphate 4-Phosphatase, EC 3.1.3.66
   H2O + 1D-myo-Inositol 3,4-bisphosphate → 1D-myo-inositol 3-phosphate(2-) + phosphate  (cytosol)
   Genes: SA55_RS26975

15. Myo-Inositol 3-Phosphatase, EC 3.1.3.25
   H2O + 1D-myo-inositol 3-phosphate(2-) → myo-inositol + phosphate  (cytosol)
   Genes: SA55_RS15510

16. Myo-Inositol 4-Phosphatase, EC 3.1.3.25
   H2O + 1D-myo-inositol 4-phosphate(2-) → myo-inositol + phosphate  (cytosol)
   Genes: SA55_RS15510

17. myo-Inositol-hexakisphosphate 6-phosphohydrolase
   H2O + myo-inositol hexakisphosphate(12-) ⇌ myo-inositol 1,3,4,5,6-pentakisphosphate(10-) + phosphate  (cytosol)
   Genes: SA55_RS28850 or WP_001132983.1 or SA55_RS18720 or SA55_RS23350

Genes: SA55_RS26870, SA55_RS26885, WP_000002010.1, SA55_RS26845, SA55_RS26840, SA55_RS22475, WP_001098923.1, SA55_RS26975, WP_000106854.1, WP_000736098.1, WP_000172704.1, WP_000561696.1, SA55_RS20750, SA55_RS15510, SA55_RS28850, WP_001132983.1, SA55_RS18720, SA55_RS23350, WP_000948795.1, WP_000818621.1, WP_000983569.1